Steroid degradation - Halorhabdus sp. SVX81
KEGG pathway hasv00984
Organism: Halorhabdus sp. SVX81 (Prokaryotes > Archaea > Methanobacteriota > Halorhabdus)
The steps and any description are KEGG's general ones. This genome's genes are matched to them by orthology.
Class: Metabolism > Xenobiotics biodegradation and metabolism

Reactions
  3-Hydroxy-9,10-secoandrosta-1,3,5(10)-triene-9,17-dione => 3,4-Dihydroxy-9,10-secoandrosta-1,3,5(10)-triene-9,17-dione. 3-Hydroxy-9,10-secoandrosta-1,3,5(10)-triene-9,17-dione + Reduced FMN + Oxygen <=> 3,4-Dihydroxy-9,10-secoandrosta-1,3,5(10)-triene-9,17-dione + FMN + H2O (R09819, EC 1.14.14.12). Catalysed by 3-hydroxy-9,10-secoandrosta-1,3,5(10)-triene-9,17-dione monooxygenase reductase component: SVXHr_2401.
